One subsystem of Cola (uditakankananonononono/mega27-02-virtual-cell), a genome-scale metabolic model of an organism or community that the file does not name: 12 reactions and 6 genes.
The model file names no subsystems; reactions are grouped by the subsystem or pathway that their identifiers have in BiGG, VMH, KEGG or MetaCyc, so a group may be only a fragment of its pathway.

1. L-aminoadipate-semialdehyde dehydrogenase (NADH), EC 1.2.1.31
   L 2 Aminoadipate 6 semialdehyde + H2O + NAD+ → L 2 Aminoadipate + 2 H+ + NADH  (cytosol)
   Genes: Echvi_0535
   Rhea 12308, 12309; KEGG R03102; MetaNetX MNXR95158

2. 2 aminoadipate transaminase, EC 2.6.1.39
   2 Oxoadipate + L-Glutamate ⇌ L 2 Aminoadipate + 2-Oxoglutarate  (cytosol)
   Rhea 12601, 12602; KEGG R01939; MetaNetX MNXR95160

3. 5-aminopentanoate:2-oxoglutarate aminotransferase, EC 2.6.1.48
   5-Aminopentanoate + 2-Oxoglutarate ⇌ L-Glutamate + 5-Oxopentanoate  (cytosol)
   Rhea 10212, 10213; KEGG R02274; MetaNetX MNXR95904

4. Glutarate-semialdehyde:NAD+ oxidoreductase, EC 1.2.1.20
   H2O + NAD+ + 5-Oxopentanoate ⇌ Glutarate + 2 H+ + NADH  (cytosol)
   Rhea 12064, 12065; KEGG R02401; MetaNetX MNXR102248

5. Glutaryl-CoA synthetase, EC 6.2.1.6
   ATP + CoA + Glutarate → ADP + Glutaryl-CoA mitochondria + Phosphate  (cytosol)
   Genes: Echvi_0015
   Rhea 14169, 14170; KEGG R02402; MetaNetX MNXR100212

6. Glutaryl CoAdihydrolipoamide S succinyltransferase, EC 2.3.1.61
   S-Glutaryldihydrolipoamide + CoA ⇌ Dihydrolipoamide + Glutaryl-CoA mitochondria  (cytosol)
   Genes: Echvi_0772 or Echvi_0773
   MetaNetX MNXR100213

7. Glutaryl-CoA dehydrogenase (citosol), EC 1.3.8.6, 1.3.99.7
   FAD + Glutaryl-CoA mitochondria + H+ → Crotonoyl-CoA + CO2 + FADH2  (cytosol)
   Genes: Echvi_2990
   Rhea 13389, 13390; KEGG R02487; MetaNetX MNXR100293

8. Cadaverine aminotranferase
   1,5-Diaminopentane + 2-Oxoglutarate → L-Glutamate + H2O + H+ + Piperideine  (cytosol)
   MetaNetX MNXR97139

9. Piperideine dehydrogenase, EC 1.5.1
   2 H2O + NAD+ + Piperideine → 5-Aminopentanoate + H+ + NADH  (cytosol)
   MetaNetX MNXR103138

10. D Lysine2 oxoglutarate aminotransferase
   2-Oxoglutarate + D-Lysine ⇌ 6-Amino-2-oxohexanoate + D-Glutamate  (cytosol)
   Rhea 30875, 30876; MetaNetX MNXR97506

11. Lysine racemase, EC 5.1.1.5, 5.1.1.9
   L-Lysine ⇌ D-Lysine  (cytosol)
   Rhea 22864, 22865; KEGG R00460; MetaNetX MNXR101263

12. D Amino acid dehydrogenase
   FAD + H2O + D-Lysine → 6-Amino-2-oxohexanoate + FADH2 + Ammonium  (cytosol)
   Genes: Echvi_3950

Genes: Echvi_0535, Echvi_3950, Echvi_0015, Echvi_0772, Echvi_0773, Echvi_2990

Subsystem: Lysine metabolism